Arachidonic acid metabolism in [Clostridium] sp. CAG:354 28 25 (metagenomic species pangenome msp_0222)
Subsystem of Gut microbiome atlas model msp_0222, a genome-scale metabolic model of [Clostridium] sp. CAG:354 28 25 (metagenomic species pangenome msp_0222). It holds 4 reactions.
The model file names no subsystems; reactions are grouped by the subsystem or pathway that their identifiers have in BiGG, VMH, KEGG or MetaCyc, so a group may be only a fragment of its pathway.

- H2O + 14,15-EET → 14,15-DHET in the cytosol. 14,15-EET hydrolase (EC 3.3.2.10), no gene assigned.
- H2O + 11,12-EET → 11,12-DHET in the cytosol. 11,12-EET hydrolase (EC 3.3.2.10), no gene assigned.
- H2O + 8,9-EET → 8,9-DHET in the cytosol. 8,9-EET hydrolase (EC 3.3.2.10), no gene assigned.
- H2O + 5,6-EET → 5,6-DHET in the cytosol. 5,6-EET hydrolase (EC 3.3.2.10), no gene assigned.